Glyoxylate Metabolism in Blastococcus endophyticus DSM 45413
Subsystem of EMBL GEMs Blastococcus endophyticus DSM 45413, a genome-scale metabolic model of Blastococcus endophyticus DSM 45413. It holds 4 reactions and 3 genes.
The model file names no subsystems; reactions are grouped by the subsystem or pathway that their identifiers have in BiGG, VMH, KEGG or MetaCyc, so a group may be only a fragment of its pathway.

reaction | equation | compartment | EC | gene rule | PMID
GLYCK: Glycerate kinase | ATP + (R)-Glycerate → 3-Phospho-D-glycerate + ADP + H+ | cytosol | 2.7.1.31 | WP_091939667.1 | -
GLYCLTDx: Glycolate dehydrogenase (NAD) | Glyoxylate + H+ + NADH → Glycolate + NAD+ | cytosol | 1.1.1.79 | WP_091939809.1 or WP_091940295.1 | -
GLYCLTDy: Glycolate dehydrogenase (NADP) | Glyoxylate + H+ + NADPH → Glycolate + NADP+ | cytosol | 1.1.1.79 | WP_091939809.1 | -
OXACOAL | ATP + CoA + Oxalate → AMP + Oxalyl-CoA + Diphosphate | cytosol | 6.2.1.8 | - | -

Genes: WP_091939667.1, WP_091939809.1, WP_091940295.1